A KEGG organism pathway
Organism: Corynebacterium pseudotuberculosis 316 (Prokaryotes > Bacteria > Actinomycetota > Corynebacterium)
Projected from a reference pathway through KEGG orthologs, so not all of it need apply to this organism.

Reactions:
L-Alanine <=> D-Alanine (R00401, EC 5.1.1.1). Catalysed by alanine racemase: CP316_02220.
D-Alanine => D-Alanyl-D-alanine. ATP + 2 D-Alanine <=> ADP + Orthophosphate + D-Alanyl-D-alanine (R01150, EC 6.3.2.4). Catalysed by D-alanine-D-alanine ligase: CP316_04740.
D-Glutamine => D-Glutamate. D-Glutamine + H2O <=> D-Glutamate + Ammonia (R01579, EC 3.5.1.2). Catalysed by phosphoribosylformylglycinamidine synthase subunit PurQ / glutaminase: purQ (CP316_08960).
D-Glutamate => UDP-N-acetylmuramoyl-L-alanyl-D-glutamate. ATP + UDP-N-acetylmuramoyl-L-alanine + D-Glutamate <=> ADP + Orthophosphate + UDP-N-acetylmuramoyl-L-alanyl-D-glutamate (R02783, EC 6.3.2.9). Catalysed by UDP-N-acetylmuramoylalanine--D-glutamate ligase: CP316_07200.
L-Glutamate <=> D-Glutamate (R00260, EC 5.1.1.3). Catalysed by glutamate racemase: CP316_08475.
LL-2,6-Diaminoheptanedioate <=> meso-2,6-Diaminoheptanedioate (R02735, EC 5.1.1.7). Catalysed by diaminopimelate epimerase: CP316_06440.
meso-2,6-Diaminoheptanedioate => L-Lysine. meso-2,6-Diaminoheptanedioate <=> L-Lysine + CO2 (R00451, EC 4.1.1.20). Catalysed by diaminopimelate decarboxylase: CP316_03240, lysA (CP316_04325).

The pathway described above: D-Amino acid metabolism - Corynebacterium pseudotuberculosis 316
KEGG pathway cpg00470
Class: Metabolism > Metabolism of other amino acids
